m9-EX_glcn_e:10.0-EX_tyr__L_e:15.0Context_Model (extrevaro/e-merlin): Histidine metabolism
Organism: Escherichia coli str. K-12 substr. MG1655
10 reactions and 9 genes.
The model file names no subsystems; reactions are grouped by the subsystem or pathway that their identifiers have in BiGG, VMH, KEGG or MetaCyc, so a group may be only a fragment of its pathway.

- ATP C10H12N5O13P3 + Alpha-D-Ribose 5-phosphate <=> AMP C10H12N5O7P + H+ + 5-Phospho-alpha-D-ribose 1-diphosphate in the cytosol. Phosphoribosylpyrophosphate synthetase (EC 2.7.6.1), encoded by prs.
- ATP C10H12N5O13P3 + 5-Phospho-alpha-D-ribose 1-diphosphate => Diphosphate + 1-(5-Phosphoribosyl)-ATP in the cytosol. ATP phosphoribosyltransferase (EC 2.4.2.17), encoded by hisG.
- H2O + 1-(5-Phosphoribosyl)-ATP => H+ + Diphosphate + 1-(5-Phosphoribosyl)-AMP in the cytosol. Phosphoribosyl-ATP pyrophosphatase (EC 3.6.1.31), encoded by hisI.
- H2O + 1-(5-Phosphoribosyl)-AMP => 1-(5-Phosphoribosyl)-5-[(5-phosphoribosylamino)methylideneamino]imidazole-4-carboxamide in the cytosol. Phosphoribosyl-AMP cyclohydrolase (EC 3.5.4.19), encoded by hisI.
- 1-(5-Phosphoribosyl)-5-[(5-phosphoribosylamino)methylideneamino]imidazole-4-carboxamide <=> 5-[(5-phospho-1-deoxyribulos-1-ylamino)methylideneamino]-1-(5-phosphoribosyl)imidazole-4-carboxamide in the cytosol. 1-(5-phosphoribosyl)-5-[(5-phosphoribosylamino)methylideneamino)imidazole-4-carboxamide isomerase (EC 5.3.1.16), encoded by hisA.
- L-Glutamine + 5-[(5-phospho-1-deoxyribulos-1-ylamino)methylideneamino]-1-(5-phosphoribosyl)imidazole-4-carboxamide => 5-Amino-1-(5-Phospho-D-ribosyl)imidazole-4-carboxamide + L-Glutamate + D-erythro-1-(Imidazol-4-yl)glycerol 3-phosphate + H+ in the cytosol. Imidazole-glycerol-3-phosphate synthase (EC 2.4.2.-, 4.1.3.-, 4.3.2.), encoded by hisH and hisF.
- D-erythro-1-(Imidazol-4-yl)glycerol 3-phosphate => H2O + 3-(Imidazol-4-yl)-2-oxopropyl phosphate in the cytosol. Imidazoleglycerol-phosphate dehydratase (EC 4.2.1.19), encoded by hisB.
- L-Glutamate + 3-(Imidazol-4-yl)-2-oxopropyl phosphate => 2-Oxoglutarate + L-Histidinol phosphate in the cytosol. Histidinol-phosphate transaminase (EC 2.6.1.9), encoded by hisC.
- H2O + L-Histidinol phosphate => L-Histidinol + Phosphate in the cytosol. Histidinol-phosphatase (EC 3.1.3.15), encoded by hisB.
- H2O + L-Histidinol + 2 NAD+ => 3 H+ + L-Histidine + 2 NADH in the cytosol. Histidinol dehydrogenase (EC 1.1.1.23), encoded by hisD.